One subsystem of Shuttleworthia_0 (cgj-tang/MAMBO_MCMC_run), a genome-scale metabolic model of an organism or community that the file does not name: 5 reactions and 3 genes.
The model file names no subsystems; reactions are grouped by the subsystem or pathway that their identifiers have in BiGG, VMH, KEGG or MetaCyc, so a group may be only a fragment of its pathway.

reaction | equation | compartment | EC | gene rule | PMID
O-Phospho-4-hydroxy-L-threonine phospho-lyase (adding water) | H2O + 4-(Phosphonooxy)-threonine -> Phosphate + H+ + 4-Hydroxy-L-threonine | cytosol_0 | 4.2.3.1 | kb|g.2652.peg.1830 | -
D-erythrose 4-phosphate:NAD+ oxidoreductase | H2O + NAD + D-Erythrose4-phosphate -> NADH + 2 H+ + 4-Phosphoerythronate | cytosol_0 | 1.2.1.72 | kb|g.2652.peg.1402 | -
O-Phospho-4-hydroxy-L-threonine:2-oxoglutarate aminotransferase | 2-Oxoglutarate + 4-(Phosphonooxy)-threonine <-> L-Glutamate + 2-Oxo-3-hydroxy-4-phosphobutanoate | cytosol_0 | 2.6.1.52 | kb|g.2652.peg.1724 | -
rxn05116 | H+ + 2-Amino-3-oxo-4-phosphonooxybutyrate -> CO2 + 3-Amino-2-oxopropyl phosphate | cytosol_0 | - | unknown gene | -
rxn05144 | L-Glutamine + Glyceraldehyde3-phosphate + D-Ribulose5-phosphate -> 3 H2O + Phosphate + Pyridoxal phosphate + L-Glutamate + 2 H+ | cytosol_0 | - | unknown gene | -

Subsystem: Vitamin B6 metabolism